One subsystem of AGORA2 Escherichia coli O104 H4 str 11 4632 C5, a genome-scale metabolic model of Escherichia coli O104 H4 str 11 4632 C5, version 2.01: 38 reactions and 70 genes.

- Water + Salicin 6-phosphate -> 2-(Hydroxymethyl)phenol + D-Glucose 6-phosphate in the cytosol. 6-phospho-beta-glucosidase (EC 3.2.1.86), encoded by WP_000078722.1 or EUOG_RS01140 or WP_001387034.1 or WP_000643236.1 or EUOG_RS20795 or WP_000012618.1 or EUOG_RS08765 or WP_000110337.1.
- D-Glucose 6-phosphate <-> beta-D-glucose 6-phosphate in the cytosol. alpha-D-Glucose 6-phosphate ketol-isomerase (EC 5.3.1.9), encoded by WP_000789986.1 or EUOG_RS19260.
- beta-D-glucose 6-phosphate <-> D-Fructose 6-phosphate in the cytosol. beta-D-Glucose 6-phosphate ketol-isomerase (EC 5.3.1.9), encoded by EUOG_RS19260 or WP_000789986.1.
- ATP + D-Fructose 6-phosphate -> ADP + D-Fructose 1,6-bisphosphate + proton in the cytosol. Phosphofructokinase (EC 2.7.1.11), encoded by 1068621.3.1133_22.peg or 1068621.3.3788_23.peg.
- D-Fructose 1,6-bisphosphate <-> Dihydroxyacetone phosphate + Glyceraldehyde 3-phosphate in the cytosol. Fructose-Bisphosphate Aldolase (EC 4.1.2.13), encoded by 1068621.3.4274_4.peg or 1068621.3.5124_5.peg.
- Dihydroxyacetone phosphate <-> Glyceraldehyde 3-phosphate in the cytosol. Triose-Phosphate Isomerase (EC 5.3.1.1), encoded by 1068621.3.1136_45.peg.
- Glyceraldehyde 3-phosphate + Nicotinamide adenine dinucleotide + hydrogenphosphate <-> 3-Phospho-D-glyceroyl phosphate + proton + Nicotinamide adenine dinucleotide - reduced in the cytosol. Glyceraldehyde-3-Phosphate Dehydrogenase (EC 1.2.1.12, 1.2.1.59), encoded by 1068621.3.3376_11.peg.
- 3-Phospho-D-glyceroyl phosphate + Water -> 3-Phospho-D-glycerate + proton + hydrogenphosphate in the cytosol. Acylphosphatase (EC 3.6.1.7), encoded by EUOG_RS12235.
- 3-Phospho-D-glycerate + ATP <-> 3-Phospho-D-glyceroyl phosphate + ADP in the cytosol. Phosphoglycerate Kinase (EC 2.7.2.3), encoded by 1068621.3.5125_30.peg.
- 3-Phospho-D-glyceroyl phosphate <-> 2,3-bisphosphonato-D-glycerate(5-) + proton in the cytosol. Diphosphoglyceromutase (EC 5.4.2.4), encoded by EUOG_RS05295.
- D-Glycerate 2-phosphate <-> 3-Phospho-D-glycerate in the cytosol. Phosphoglycerate Mutase (EC 5.4.2.1, 5.4.2.11, 5.4.2.12), encoded by 1068621.3.1693_33.peg or 1068621.3.2453_33.peg.
- D-Fructose 1,6-bisphosphate + Water -> D-Fructose 6-phosphate + hydrogenphosphate in the cytosol. Fructose-Bisphosphatase (EC 3.1.3.11), encoded by 1068621.3.1142_10.peg or 1068621.3.1494_8.peg or 1068621.3.5134_10.peg.
- D-Glucose 6-phosphate <-> D-Fructose 6-phosphate in the cytosol. Glucose-6-Phosphate Isomerase (EC 5.3.1.9), encoded by 1068621.3.1242_27.peg.
- beta D-Glucose 1-phosphate <-> beta-D-glucose 6-phosphate in the cytosol. phosphoglucomutase (EC 5.4.2.2), encoded by (WP_000775799.1 or EUOG_RS09665) or (WP_000775799.1 or EUOG_RS09665).
- D-Glucose 1-phosphate <-> D-Glucose 6-phosphate in the cytosol. Phosphoglucomutase (EC 5.4.2.2, 5.4.2.5, 5.4.2.8), encoded by (WP_000974363.1 or EUOG_RS13895) or (EUOG_RS09665 or WP_000775799.1).
- Water + Salicin 6-phosphate -> 2-(Hydroxymethyl)phenol + beta-D-glucose 6-phosphate in the cytosol. Salicin 6 phosphate glucohydrolase (EC 3.2.1.86), encoded by EUOG_RS02135 or (WP_000110337.1 or EUOG_RS08765 or WP_000012618.1 or EUOG_RS20795 or WP_000643236.1 or WP_001387034.1 or WP_000078722.1 or EUOG_RS01140) or (EUOG_RS20795 or WP_001387034.1 or WP_000643236.1 or WP_000078722.1 or EUOG_RS01140 or EUOG_RS08765 or WP_000110337.1 or WP_000012618.1).
- Arbutin 6-phosphate + Water -> D-Glucose 6-phosphate + Hydroquinone in the cytosol. Arbutin 6-phosphate glucohydrolase (EC 3.2.1.86), encoded by EUOG_RS20795 or WP_001387034.1 or WP_000643236.1 or EUOG_RS01140 or WP_000078722.1 or EUOG_RS08765 or WP_000110337.1 or WP_000012618.1.
- Arbutin 6-phosphate + Water -> beta-D-glucose 6-phosphate + Hydroquinone in the cytosol. Arbutin 6-phosphate glucohydrolase (EC 3.2.1.86), encoded by EUOG_RS02135 or (EUOG_RS08765 or WP_000110337.1 or WP_000012618.1 or EUOG_RS01140 or WP_000078722.1 or EUOG_RS20795 or WP_001387034.1 or WP_000643236.1) or (EUOG_RS01140 or WP_000078722.1 or EUOG_RS20795 or WP_000643236.1 or WP_001387034.1 or WP_000110337.1 or EUOG_RS08765 or WP_000012618.1).
- alpha-D-Hexose 1-phosphate <-> alpha-D-Hexose 6-phosphate in the cytosol. alpha-D-Hexose 1-phosphate 1,6-phosphomutase, encoded by EUOG_RS09665 or WP_000775799.1.
- Ethanol + Nicotinamide adenine dinucleotide <-> Acetaldehyde + proton + Nicotinamide adenine dinucleotide - reduced in the cytosol. alcohol dehydrogenase (ethanol) (EC 1.1.1.1, 1.1.1.71), encoded by (EUOG_RS09050 or EUOG_RS15525 or WP_000737352.1 or EUOG_RS10310 or WP_000061766.1 or EUOG_RS21755 or WP_001386983.1 or EUOG_RS17875 or EUOG_RS28400 or EUOG_RS19995) or (EUOG_RS28400 or EUOG_RS17875 or EUOG_RS19995 or EUOG_RS10310 or WP_000737352.1 or EUOG_RS15525 or EUOG_RS09050 or WP_001386983.1 or EUOG_RS21755 or WP_000061766.1).
- Acetaldehyde + Water + Nicotinamide adenine dinucleotide -> Acetate + 2 proton + Nicotinamide adenine dinucleotide - reduced in the cytosol. Aldehyde Dehydrogenase (Acetaldehyde, NAD) (EC 1.2.1.3, 1.2.1.5), encoded by WP_000183978.1 or WP_000115944.1 or WP_000153502.1 or WP_001075711.1.
- Acetate + ATP + Coenzyme A -> Acetyl-CoA + AMP + Diphosphate in the cytosol. Acetyl Coenzyme A Synthetase (EC 6.2.1.1), encoded by EUOG_RS19030 or WP_000078239.1.
- S-Acetyldihydrolipoamide + Coenzyme A <-> Acetyl-CoA + dihydrolipoamide in the cytosol. pyruvate dehydrogenase (dihydrolipoamide) reversible (EC 2.3.1.12), encoded by EUOG_RS16660.
- dihydrolipoamide + Nicotinamide adenine dinucleotide -> proton + lipoamide + Nicotinamide adenine dinucleotide - reduced in the cytosol. pyruvate dehydrogenase (dihydrolipoamide dehydrogenase) (EC 1.8.1.4), encoded by EUOG_RS16655 or EUOG_RS16655 or EUOG_RS15645.
- D-Glyceraldehyde + Water + Nicotinamide adenine dinucleotide -> D-glycerate + 2 proton + Nicotinamide adenine dinucleotide - reduced in the cytosol. aldehyde dehydrogenase D glyceraldehyde NAD, encoded by WP_001075711.1 or WP_000153502.1 or WP_000115944.1 or WP_000183978.1.
- 6-Phospho-beta-D-glucosyl-(1,4)-D-glucose + Water -> D-Glucose 6-phosphate + D-glucose in the cytosol. 6-phospho-beta-glucosidase (EC 3.2.1.86), encoded by (EUOG_RS01140 or WP_000078722.1 or WP_001387034.1 or WP_000643236.1 or EUOG_RS20795 or WP_000012618.1 or EUOG_RS08765 or WP_000110337.1) or (WP_000643236.1 or WP_001387034.1 or EUOG_RS20795 or WP_000078722.1 or EUOG_RS01140 or WP_000012618.1 or WP_000110337.1 or EUOG_RS08765).
- beta D-glucose <-> D-glucose in the cytosol. aldose 1-epimerase (glucose), reversible (EC 5.1.3.3), encoded by (EUOG_RS19980 or EUOG_RS13585) or EUOG_RS13570.
- ATP + D-glucose -> ADP + D-Glucose 6-phosphate + proton in the cytosol. Hexokinase (D-Glucose:ATP) (EC 2.7.1.1, 2.7.1.2), encoded by EUOG_RS03585 or WP_000170346.1.
- D-Glycerate 2-phosphate <-> Water + Phosphoenolpyruvate in the cytosol. Enolase (EC 4.2.1.11), encoded by 1068621.3.4961_3.peg.
- ADP + proton + Phosphoenolpyruvate -> ATP + Pyruvate in the cytosol. Pyruvate Kinase (EC 2.7.1.40), encoded by 1068621.3.3689_36.peg or 1068621.3.3929_36.peg.
- L-lactate + Nicotinamide adenine dinucleotide <-> proton + Nicotinamide adenine dinucleotide - reduced + Pyruvate in the cytosol. L-Lactate Dehydrogenase (EC 1.1.1.27), encoded by EUOG_RS21655 or EUOG_RS21655.
- ATP + Water + Pyruvate -> AMP + 2 proton + Phosphoenolpyruvate + hydrogenphosphate in the cytosol. phosphoenolpyruvate synthase (EC 2.7.9.2), encoded by EUOG_RS07690 or WP_000069375.1.
- ATP + D-Fructose 1-phosphate -> ADP + D-Fructose 1,6-bisphosphate + proton in the cytosol. fructose-1-phosphate kinase (EC 2.7.1.56), encoded by (unknown gene and (EUOG_RS04725 or WP_000091263.1)) or (WP_000053415.1 or EUOG_RS13580).
- D-Glucose 1-phosphate + Water -> D-glucose + hydrogenphosphate in the cytosol. Glucose-1-phosphatase, irreversible, encoded by EUOG_RS12065.
- ATP + D-Glucose 1-phosphate + proton -> ADP alpha-D-glucoside(2-) + Diphosphate in the cytosol. glucose-1-phosphate adenylyltransferase (EC 2.7.7.27), encoded by (WP_000253975.1 or EUOG_RS22690) and unknown gene.
- ATP + beta D-glucose -> ADP + beta-D-glucose 6-phosphate + proton in the cytosol. ATPD-glucose 6-phosphotransferase (EC 2.7.1.1), encoded by EUOG_RS03585 or WP_000170346.1.
- 3-Phospho-D-erythronate <-> Water + Phosphoenol-4-deoxy-3-tetrulosonate in the cytosol. 3-Phospho-D-erythronate hydro-lyase, encoded by WP_001255609.1 or EUOG_RS04300.
- ATP + D-Tagatose 6-phosphate -> ADP + proton + D-Tagatose 1,6-biphosphate in the cytosol. Phosphofructokinase (EC 2.7.1.11), encoded by (unknown gene and (WP_000091263.1 or EUOG_RS04725)) or EUOG_RS19800 or (EUOG_RS13580 or WP_000053415.1).

Genes: WP_000078722.1, EUOG_RS01140, WP_001387034.1, WP_000643236.1, EUOG_RS20795, WP_000012618.1, EUOG_RS08765, WP_000110337.1, EUOG_RS02135, EUOG_RS19030, WP_000078239.1, EUOG_RS12235, EUOG_RS09665, WP_000775799.1, EUOG_RS09050, EUOG_RS15525, WP_000737352.1, EUOG_RS10310, WP_000061766.1, EUOG_RS21755, WP_001386983.1, EUOG_RS17875, EUOG_RS28400, EUOG_RS19995, WP_000183978.1, WP_000115944.1, WP_000153502.1, WP_001075711.1, EUOG_RS05295, 1068621.3.4961_3.peg, 1068621.3.4274_4.peg, 1068621.3.5124_5.peg, 1068621.3.1142_10.peg, 1068621.3.1494_8.peg, 1068621.3.5134_10.peg, EUOG_RS04725, WP_000091263.1, WP_000053415.1, EUOG_RS13580, EUOG_RS12065, WP_000789986.1, EUOG_RS19260, EUOG_RS19980, EUOG_RS13585, EUOG_RS13570, 1068621.3.3376_11.peg, WP_000253975.1, EUOG_RS22690, EUOG_RS03585, WP_000170346.1, EUOG_RS21655, EUOG_RS16660, EUOG_RS16655, EUOG_RS15645, WP_001255609.1, EUOG_RS04300, 1068621.3.1133_22.peg, 1068621.3.3788_23.peg, EUOG_RS19800, 1068621.3.1242_27.peg, 1068621.3.5125_30.peg, 1068621.3.1693_33.peg, 1068621.3.2453_33.peg, WP_000974363.1, EUOG_RS13895, EUOG_RS07690, WP_000069375.1, 1068621.3.3689_36.peg, 1068621.3.3929_36.peg, 1068621.3.1136_45.peg

Subsystem: Glycolysis/gluconeogenesis